Path2Models BMID000000141386: Stilbenoid, diarylheptanoid and gingerol biosynthesis
Organism: Sulfolobus tokodaii (strain DSM 16993 / JCM 10545 / NBRC 100140 / 7)
1 reaction and 1 gene.
The model assigns no subsystems; reactions are grouped by the KEGG pathway of their KEGG reaction, so a group may be only a fragment of its pathway. Arrows are two-way because the pipeline did not curate directions.

- piceatannol ⇌ trans-resveratrol in the intracellular. R04257 (EC 1.14.-.-), encoded by cyp119. KEGG R04257.